AGORA 1.03 Escherichia coli O157:H7 str. Sakai: Valine, leucine, and isoleucine metabolism
Organism: Escherichia coli O157:H7 str. Sakai
25 reactions and 21 genes.

reaction | equation | compartment | EC | gene rule | PMID
ACOAD20: (S)-2-methylbutanoyl-CoA:oxygen 2,3-oxidoreductase | 2 2-methylbutanoyl-CoA(4-) + O2 → 2 2-methylcrotonoyl-CoA(4-) + 2 Water | cytosol | 1.3.99.2 | 386585.9.peg.348 | -
DHAD1: dihydroxy-acid dehydratase (2,3-dihydroxy-3-methylbutanoate) | (R)-2,3-Dihydroxy-3-methylbutanoate → 3-methyl-2-oxobutanoate + Water | cytosol | 4.2.1.9 | 386585.9.peg.4910 | -
3MOBS: 3-methyl-2-oxobutanoate synthase | 3-Carboxy-3-hydroxy-4-methylpentanoate + Coenzyme A + proton ⇌ 3-methyl-2-oxobutanoate + Acetyl-CoA + Water | cytosol | - | 386585.9.peg.178 | -
VALTA: Valine Transaminase | 2-Oxoglutarate + L-valine ⇌ 3-methyl-2-oxobutanoate + L-glutamate(1-) | cytosol | 2.6.1.42, 2.6.1.6 | 386585.9.peg.4909 | -
VPAMTr: Valine-pyruvate aminotransferase, reversible | pyruvate + L-valine ⇌ 3-methyl-2-oxobutanoate + L-alanine | cytosol | 2.6.1.66 | 386585.9.peg.4664 | -
ILETA: Isoleucine Transaminase | 2-Oxoglutarate + L-isoleucine ⇌ 3-methyl-2-oxopentanoate + L-glutamate(1-) | cytosol | 2.6.1.42 | 386585.9.peg.4909 | -
LEUTA: Leucine Transaminase | 2-Oxoglutarate + L-leucine ⇌ 4-methyl-2-oxopentanoate + L-glutamate(1-) | cytosol | 2.6.1.42, 2.6.1.6, 2.6.1.67 | 386585.9.peg.4909 | -
HIBD: 3 hydroxyisobutyrate dehydrogenase | 3-hydroxy-2-methylpropanoate + Nicotinamide adenine dinucleotide → 2-methyl-3-oxopropanoate + proton + Nicotinamide adenine dinucleotide - reduced | cytosol | - | 386585.9.peg.3366 or 386585.9.peg.4983 | -
IPMDr: 3-isopropylmalate dehydrogenase (EC 1.1.1.85) | 3-Carboxy-2-hydroxy-4-methylpentanoate + Nicotinamide adenine dinucleotide ⇌ 3-Carboxy-4-methyl-2-oxopentanoate + proton + Nicotinamide adenine dinucleotide - reduced | cytosol | - | 386585.9.peg.177 | -
OMCDC: 2-Oxo-4-methyl-3-carboxypentanoate decarboxylation | 3-Carboxy-4-methyl-2-oxopentanoate + proton → 4-methyl-2-oxopentanoate + carbon dioxide | cytosol | 1.1.1.85 | - | -
IPPMIa: 3-isopropylmalate dehydratase | 3-Carboxy-2-hydroxy-4-methylpentanoate ⇌ 2-Isopropylmaleate + Water | cytosol | 4.2.1.33 | 386585.9.peg.175 and 386585.9.peg.176 | -
IPPMIb: 2-isopropylmalate hydratase | 2-Isopropylmaleate + Water ⇌ 3-Carboxy-3-hydroxy-4-methylpentanoate | cytosol | 4.2.1.33 | 386585.9.peg.175 and 386585.9.peg.176 | -
KARA1: ketol-acid reductoisomerase (2,3-dihydroxy-3-methylbutanoate) | (R)-2,3-Dihydroxy-3-methylbutanoate + Nicotinamide adenine dinucleotide phosphate ⇌ (S)-2-Acetolactate + proton + Nicotinamide adenine dinucleotide phosphate - reduced | cytosol | 1.1.1.383, 1.1.1.86 | 386585.9.peg.4913 | -
ACLS_b: 2-Acetolactate pyruvate-lyase (carboxylating) | (S)-2-Acetolactate + Thiamine diphosphate ⇌ Hydroxy ethyl Thiamin diphosphate + pyruvate | cytosol | 2.2.1.6 | (386585.9.peg.181 and 386585.9.peg.182) or (386585.9.peg.4818 and 386585.9.peg.4819) or (386585.9.peg.4907 and 386585.9.peg.4908) | -
ACHBPL: (S)-2-Aceto-2-hydroxybutanoate pyruvate-lyase (carboxylating) | 2-Oxobutanoate + Hydroxy ethyl Thiamin diphosphate ⇌ (S)-2-Aceto-2-hydroxybutanoate + Thiamine diphosphate | cytosol | - | (386585.9.peg.181 and 386585.9.peg.182) or (386585.9.peg.4818 and 386585.9.peg.4819) or (386585.9.peg.4907 and 386585.9.peg.4908) | -
2AHBUTI: (S)-2-Aceto-2-hydroxybutanoate isomerase | (S)-2-Aceto-2-hydroxybutanoate ⇌ (R)-3-Hydroxy-3-methyl-2-oxopentanoate | cytosol | - | 386585.9.peg.4913 | -
23DHMPO: (R)-2,3-Dihydroxy-3-methylpentanoate:NADP+ oxidoreductase | (R)-2,3-Dihydroxy-3-methylpentanoate + Nicotinamide adenine dinucleotide phosphate ⇌ (R)-3-Hydroxy-3-methyl-2-oxopentanoate + proton + Nicotinamide adenine dinucleotide phosphate - reduced | cytosol | - | 386585.9.peg.4913 | -
KARA2: ketol-acid reductoisomerase (2-Acetolactate) | (S)-2-Aceto-2-hydroxybutanoate + proton + Nicotinamide adenine dinucleotide phosphate - reduced ⇌ (R)-2,3-Dihydroxy-3-methylpentanoate + Nicotinamide adenine dinucleotide phosphate | cytosol | 1.1.1.86 | 386585.9.peg.4913 | -
DHAD2: Dihydroxy-acid dehydratase (2,3-dihydroxy-3-methylpentanoate) | (R)-2,3-Dihydroxy-3-methylpentanoate → 3-methyl-2-oxopentanoate + Water | cytosol | 4.2.1.9 | 386585.9.peg.4910 | -
ACLS_a: pyruvatethiamin diphosphate acetaldehydetransferase | proton + pyruvate + Thiamine diphosphate → carbon dioxide + Hydroxy ethyl Thiamin diphosphate | cytosol | - | (386585.9.peg.181 and 386585.9.peg.182) or (386585.9.peg.4818 and 386585.9.peg.4819) or (386585.9.peg.4907 and 386585.9.peg.4908) | -
LPAMS: Lipoamide synthase | S-Acetyldihydrolipoamide + Thiamine diphosphate → Hydroxy ethyl Thiamin diphosphate + lipoamide | cytosol | - | 386585.9.peg.216 | -
ALACI: (S)-2-Acetolactate isomerase | (S)-2-Acetolactate ⇌ 2-Oxo-3-hydroxyisovalerate | cytosol | - | 386585.9.peg.4913 | -
KARA3: ketol-acid reductoisomerase (2,3-dihydroxy-3-methylbutanoate) | (R)-2,3-Dihydroxy-3-methylbutanoate + Nicotinamide adenine dinucleotide phosphate ⇌ 2-Oxo-3-hydroxyisovalerate + proton + Nicotinamide adenine dinucleotide phosphate - reduced | cytosol | - | 386585.9.peg.4913 | -
MACCOAT: 2-Methylacetyl-CoA thiolase | 2-methylacetoacetyl-CoA(4-) + Coenzyme A → Acetyl-CoA + Propanoyl-CoA | cytosol | 2.3.1.16, 2.3.1.9 | 386585.9.peg.3367 or 386585.9.peg.4982 | -
MMCD: Methylmalonyl Coenzyme A Decarboxylase | proton + (S)-methylmalonyl-CoA(5-) → carbon dioxide + Propanoyl-CoA | cytosol | 4.1.1.41, 4.1.1.9 | 386585.9.peg.3955 | -